AGORA2 Acinetobacter baumannii ATCC 17978: Heme synthesis
Organism: Acinetobacter baumannii ATCC 17978
9 reactions and 8 genes.

reaction | equation | compartment | EC | gene rule | PMID
FCLTc: Ferrochelatase, Cytosol | Fe2+ + Protoporphyrin → 2 H+ + Protoheme | cytosol | - | Acinetobacter_baumannii_ATCC_17978__.RAST.CDS.1808 | -
HEMEOS: Heme O synthase | Farnesyl diphosphate + H2O + Protoheme → Heme O + Diphosphate | cytosol | 2.5.1.- | Acinetobacter_baumannii_ATCC_17978__.RAST.CDS.3682 | -
G1SAT: glutamate-1-semialdehyde aminotransferase | L-Glutamate 1-semialdehyde ⇌ 5-Amino-4-oxopentanoate | cytosol | 5.4.3.8 | Acinetobacter_baumannii_ATCC_17978__.RAST.CDS.241 | -
PPBNGS: Porphobilinogen Synthase | 2 5-Amino-4-oxopentanoate → 2 H2O + H+ + Porphobilinogen | cytosol | 4.2.1.24 | Acinetobacter_baumannii_ATCC_17978__.RAST.CDS.2270 | -
HMBS: Hydroxymethylbilane Synthase | H2O + 4 Porphobilinogen → Hydroxymethylbilane + 4 Ammonium | cytosol | 2.5.1.61, 4.3.1.8 | Acinetobacter_baumannii_ATCC_17978__.RAST.CDS.1697 | -
UPP3S: Uroporphyrinogen-Iii Synthase | Hydroxymethylbilane → H2O + Uroporphyrinogen III | cytosol | 4.2.1.75 | Acinetobacter_baumannii_ATCC_17978__.RAST.CDS.1698 | -
UPPDC1: Uroporphyrinogen Decarboxylase (Uroporphyrinogen Iii) | 4 H+ + Uroporphyrinogen III → 4 CO2 + Coproporphyrinogen III | cytosol | 4.1.1.37 | Acinetobacter_baumannii_ATCC_17978__.RAST.CDS.149 | -
CPPPGO: Coproporphyrinogen Oxidase (O2 Required) | Coproporphyrinogen III + 2 H+ + O2 → 2 CO2 + 2 H2O + Protoporphyrinogen IX | cytosol | 1.3.3.3 | Acinetobacter_baumannii_ATCC_17978__.RAST.CDS.890 | -
UPPDC2b: uroporphyrinogen decarboxylase (uroporphyrinogen I) | UroporphyrinogenI + 4 H+ → 4 CO2 + Coproporphyrinogen I | cytosol | 4.1.1.37 | Acinetobacter_baumannii_ATCC_17978__.RAST.CDS.149 | -

Genes: Acinetobacter_baumannii_ATCC_17978__.RAST.CDS.890, Acinetobacter_baumannii_ATCC_17978__.RAST.CDS.1808, Acinetobacter_baumannii_ATCC_17978__.RAST.CDS.241, Acinetobacter_baumannii_ATCC_17978__.RAST.CDS.3682, Acinetobacter_baumannii_ATCC_17978__.RAST.CDS.1697, Acinetobacter_baumannii_ATCC_17978__.RAST.CDS.2270, Acinetobacter_baumannii_ATCC_17978__.RAST.CDS.1698, Acinetobacter_baumannii_ATCC_17978__.RAST.CDS.149